inosine-5'-phosphate biosynthesis I in an organism or community that the file does not name
Subsystem of UTI89 (PaulineGHG/aucomana), a genome-scale metabolic model of an organism or community that the file does not name. It holds 6 reactions and 5 genes.

- IMP + H2O <-> 5-formamido-1-(5-phospho-D-ribosyl)-imidazole-4-carboxamide in the cytosol. bifunctional AICAR formyltransferase/IMP cyclohydrolase, encoded by UTI89_C3814.
- 5-amino-1-(5-phospho-D-ribosyl)imidazole-4-carboxamide + an N10-formyltetrahydrofolate <-> a tetrahydrofolate + 5-formamido-1-(5-phospho-D-ribosyl)-imidazole-4-carboxamide in the cytosol. bifunctional AICAR formyltransferase/IMP cyclohydrolase, encoded by UTI89_C3814.
- 5-amino-1-(5-phospho-β-D-ribosyl)imidazole + ATP + hydrogencarbonate -> N5-carboxyaminoimidazole ribonucleotide + 2 H+ + ADP + phosphate in the cytosol. 5-amino-1-(5-phospho-D-ribosyl)imidazole:carbon-dioxide ligase, encoded by UTI89_C0550.
- N5-carboxyaminoimidazole ribonucleotide -> 5-amino-1-(5-phospho-D-ribosyl)imidazole-4-carboxylate in the cytosol. 5-carboxyamino-1-(5-phospho-D-ribosyl)imidazole carboxymutase, encoded by UTI89_C0551.
- 5-amino-1-(5-phospho-D-ribosyl)imidazole-4-carboxylate + ATP + L-aspartate -> H+ + phosphate + 5'-phosphoribosyl-4-(N-succinocarboxamide)-5-aminoimidazole + ADP in the cytosol. phosphoribosylaminoimidazole-succinocarboxamide synthetase, encoded by UTI89_C2803.
- 5'-phosphoribosyl-4-(N-succinocarboxamide)-5-aminoimidazole <-> 5-amino-1-(5-phospho-D-ribosyl)imidazole-4-carboxamide + fumarate in the cytosol. adenylosuccinate lyase, encoded by UTI89_C1260.